allWorkspace (diCenzo-Lab/011_2023_Soybean_FBA): Reactions with no subsystem (part 9 of 10)
Organism: an organism or community that the file does not name
1260 reactions and 5199 genes.

1015. GLUTCYSLIG-RXN (Root_R_GLUTCYSLIG-RXN_p)
   Root_ATP + Root_CYS + Root_GLT → Root_PROTON + Root_Pi + Root_ADP + Root_L-GAMMA-GLUTAMYLCYSTEINE  (plastid)
   Genes: Root_GN7V-42793 or Root_GN7V-51445 or Root_GN7V-54360 or Root_GN7V-59722

1016. 2.3.1.180-RXN (Root_R_2.3.1.180-RXN_p)
   Root_PROTON + Root_ACETYL-COA + Root_MALONYL-ACP → Root_CARBON-DIOXIDE + Root_CO-A + Root_Acetoacetyl-ACPs  (plastid)
   Genes: Root_GN7V-50614 or Root_GN7V-56900 or Root_GN7V-42109

1017. acetoacetyl-[acyl-carrier protein] reductase (Root_R_RXN-9514_p)
   Root_PROTON + Root_NADPH + Root_Acetoacetyl-ACPs → Root_NADP + Root_Beta-3-hydroxybutyryl-ACPs  (plastid)

1018. (3R)-3-hydroxybutanoyl-[acyl-carrier-protein] hydratase (Root_R_4.2.1.58-RXN_p)
   Root_Beta-3-hydroxybutyryl-ACPs → Root_WATER + Root_Crotonyl-ACPs  (plastid)
   Genes: Root_GN7V-50499 or Root_GN7V-53944 or Root_GN7V-64691 or Root_GN7V-66817 or Root_GN7V-67236

1019. crotonyl-[acp] reductase (Root_R_RXN-9657_p)
   Root_PROTON + Root_NADH + Root_Crotonyl-ACPs → Root_NAD + Root_Butanoyl-ACPs  (plastid)
   Genes: Root_GN7V-46389 or Root_GN7V-45053 or Root_GN7V-40755 or Root_GN7V-51787

1020. 3-oxo-hexanoyl-[acyl-carrier protein] synthase (Root_R_RXN-9516_p)
   Root_PROTON + Root_MALONYL-ACP + Root_Butanoyl-ACPs → Root_CARBON-DIOXIDE + Root_ACP + Root_3-oxo-hexanoyl-ACPs  (plastid)
   Genes: Root_GN7V-56671 or Root_GN7V-63542 or Root_GN7V-67204

1021. 3-hydroxyhexanoyl-[acyl-carrier protein] reductase (Root_R_RXN-9518_p)
   Root_PROTON + Root_NADPH + Root_3-oxo-hexanoyl-ACPs → Root_NADP + Root_R-3-hydroxyhexanoyl-ACPs  (plastid)

1022. phosphogluconate dehydrogenase [NAD(P)+-dependent, decarboxylating] (Root_R_6PGLUCONDEHYDROG-RXN_p)
   Root_NADP + Root_CPD-2961 → Root_NADPH + Root_CARBON-DIOXIDE + Root_RIBULOSE-5P  (plastid)

1023. AIRCARBOXY-RXN (Root_R_AIRCARBOXY-RXN_p)
   Root_CARBON-DIOXIDE + Root_5-PHOSPHORIBOSYL-5-AMINOIMIDAZOLE → 2 Root_PROTON + Root_PHOSPHORIBOSYL-CARBOXY-AMINOIMIDAZOLE  (plastid)
   Genes: Root_GN7V-44135 or Root_GN7V-61615

1024. SAICARSYN-RXN (Root_R_SAICARSYN-RXN_p)
   Root_ATP + Root_L-ASPARTATE + Root_PHOSPHORIBOSYL-CARBOXY-AMINOIMIDAZOLE → Root_PROTON + Root_Pi + Root_ADP + Root_P-RIBOSYL-4-SUCCCARB-AMINOIMIDAZOLE  (plastid)
   Genes: Root_GN7V-43873 or Root_GN7V-64051

1025. AICARSYN-RXN (Root_R_AICARSYN-RXN_p)
   Root_P-RIBOSYL-4-SUCCCARB-AMINOIMIDAZOLE → Root_FUM + Root_AICAR  (plastid)
   Genes: Root_GN7V-46458 or Root_GN7V-54955 or Root_GN7V-64295

1026. 2.7.7.60-RXN (Root_R_2.7.7.60-RXN_p)
   Root_PROTON + Root_2-C-METHYL-D-ERYTHRITOL-4-PHOSPHATE + Root_CTP → Root_4-CYTIDINE-5-DIPHOSPHO-2-C + Root_PPI  (plastid)
   Genes: Root_GN7V-54067

1027. INORGPYROPHOSPHAT-RXN (Root_R_INORGPYROPHOSPHAT-RXN_p)
   Root_WATER + Root_PPI → Root_PROTON + 2 Root_Pi  (plastid)
   Genes: Root_GN7V-46444 or Root_GN7V-49466 or Root_GN7V-46090 or Root_GN7V-64113 or Root_GN7V-62885 or Root_GN7V-45335 or Root_GN7V-56475 or Root_GN7V-59272 or Root_GN7V-47792 or Root_GN7V-47565 or Root_GN7V-47076 or Root_GN7V-53102 or Root_GN7V-53619 or Root_GN7V-65081 or Root_GN7V-65632 or Root_GN7V-66359 or Root_GN7V-41666 or Root_GN7V-42119 or Root_GN7V-43763 or Root_GN7V-45923 or Root_GN7V-49114 or Root_GN7V-49735 or Root_GN7V-50412 or Root_GN7V-51924 or Root_GN7V-52041 or Root_GN7V-52653 or Root_GN7V-52861 or Root_GN7V-54500 or Root_GN7V-55259 or Root_GN7V-55782 or Root_GN7V-56148 or Root_GN7V-56190 or Root_GN7V-56434 or Root_GN7V-58080 or Root_GN7V-59401 or Root_GN7V-59535 or Root_GN7V-60217 or Root_GN7V-60448 or Root_GN7V-60665 or Root_GN7V-61407 or Root_GN7V-63272 or Root_GN7V-64459

1028. ACETOLACTSYN-RXN (Root_R_ACETOLACTSYN-RXN_p)
   Root_PROTON + 2 Root_PYRUVATE → Root_CARBON-DIOXIDE + Root_2-ACETO-LACTATE  (plastid)
   Genes: Root_GN7V-57156 or Root_GN7V-55556 or Root_GN7V-42859 or Root_GN7V-57108 or Root_GN7V-54781 or Root_GN7V-48566 or Root_GN7V-48544

1029. RIBULOSE-BISPHOSPHATE-CARBOXYLASE-RXN (Root_R_RIBULOSE-BISPHOSPHATE-CARBOXYLASE-RXN_p)
   Root_CARBON-DIOXIDE + Root_WATER + Root_D-RIBULOSE-15-P2 → 2 Root_PROTON + 2 Root_G3P  (plastid)
   Genes: Root_GN7V-41340 or Root_GN7V-44498 or Root_GN7V-45417 or Root_GN7V-46152 or Root_GN7V-46208 or Root_GN7V-46977 or Root_GN7V-49145 or Root_GN7V-49914 or Root_GN7V-52285 or Root_GN7V-55537 or Root_GN7V-56344 or Root_GN7V-63349

1030. 3PGAREARR-RXN (Root_R_3PGAREARR-RXN_p)
   Root_2-PG ⇌ Root_G3P  (plastid)
   Genes: Root_GN7V-41742 or Root_GN7V-62483 or Root_GN7V-45448

1031. PGLYCDEHYDROG-RXN (Root_R_PGLYCDEHYDROG-RXN_p)
   Root_NAD + Root_G3P ⇌ Root_PROTON + Root_NADH + Root_3-P-HYDROXYPYRUVATE  (plastid)
   Genes: Root_GN7V-44543 or Root_GN7V-48681 or Root_GN7V-56612 or Root_GN7V-60466 or Root_GN7V-63161

1032. PSERTRANSAM-RXN (Root_R_PSERTRANSAM-RXN_p)
   Root_GLT + Root_3-P-HYDROXYPYRUVATE → Root_2-KETOGLUTARATE + Root_3-P-SERINE  (plastid)
   Genes: Root_GN7V-66217 or Root_GN7V-40719 or Root_GN7V-59955 or Root_GN7V-62985

1033. GLUTAMATE-SYNTHASE-FERREDOXIN-RXN (Root_R_GLUTAMATE-SYNTHASE-FERREDOXIN-RXN_p)
   2 Root_Reduced-ferredoxins + 2 Root_PROTON + Root_2-KETOGLUTARATE + Root_GLN → 2 Root_Oxidized-ferredoxins + 2 Root_GLT  (plastid)
   Genes: Root_GN7V-61857 or Root_GN7V-43205

1034. HISTAMINOTRANS-RXN (Root_R_HISTAMINOTRANS-RXN_p)
   Root_GLT + Root_IMIDAZOLE-ACETOL-P → Root_2-KETOGLUTARATE + Root_L-HISTIDINOL-P  (plastid)
   Genes: Root_GN7V-50429

1035. PREPHENATE-TRANSAMINE-RXN (Root_R_PREPHENATE-TRANSAMINE-RXN_p)
   Root_2-KETOGLUTARATE + Root_CPD-659 ⇌ Root_GLT + Root_PREPHENATE  (plastid)
   Genes: Root_GN7V-55492 or Root_GN7V-63780 or Root_GN7V-48344 or Root_GN7V-50509 or Root_GN7V-62172 or Root_GN7V-48800

1036. PROLINE-MULTI (Root_R_PROLINE-MULTI_p)
   Root_PROTON + Root_NADPH + Root_ATP + Root_GLT → Root_NADP + Root_Pi + Root_ADP + Root_L-GLUTAMATE_GAMMA-SEMIALDEHYDE  (plastid)

1037. SPONTPRO-RXN (Root_R_SPONTPRO-RXN_p)
   Root_PROTON + Root_WATER + Root_L-DELTA1-PYRROLINE_5-CARBOXYLATE ⇌ Root_L-GLUTAMATE_GAMMA-SEMIALDEHYDE  (plastid)

1038. GLU6PDEHYDROG-RXN (Root_R_GLU6PDEHYDROG-RXN_p)
   Root_NADP + Root_GLC-6-P → Root_PROTON + Root_NADPH + Root_D-6-P-GLUCONO-DELTA-LACTONE  (plastid)
   Genes: Root_GN7V-45131 or Root_GN7V-46335 or Root_GN7V-47220 or Root_GN7V-49684 or Root_GN7V-53637 or Root_GN7V-55001 or Root_GN7V-57152 or Root_GN7V-60757 or Root_GN7V-61008 or Root_GN7V-63790

1039. 6PGLUCONOLACT-RXN (Root_R_6PGLUCONOLACT-RXN_p)
   Root_WATER + Root_D-6-P-GLUCONO-DELTA-LACTONE → Root_PROTON + Root_CPD-2961  (plastid)
   Genes: Root_GN7V-43815 or Root_GN7V-46258 or Root_GN7V-53560 or Root_GN7V-59532 or Root_GN7V-60776 or Root_GN7V-63712

1040. ACETOOHBUTREDUCTOISOM-RXN (Root_R_ACETOOHBUTREDUCTOISOM-RXN_p)
   Root_PROTON + Root_NADPH + Root_2-ACETO-2-HYDROXY-BUTYRATE → Root_NADP + Root_1-KETO-2-METHYLVALERATE  (plastid)

1041. 2,3-Dihydroxy-3-methylvalerate dehydratase (Root_R_DIHYDROXYMETVALDEHYDRAT-RXN_p)
   Root_1-KETO-2-METHYLVALERATE → Root_WATER + Root_2-KETO-3-METHYL-VALERATE  (plastid)

1042. 3.1.2.14-RXN p (Root_R_3.1.2.14-RXN_p)
   Root_WATER + Root_Oleoyl-ACPs → Root_PROTON + Root_ACP + Root_OLEATE-CPD  (plastid)
   Genes: Root_GN7V-58550 or Root_GN7V-63640 or Root_GN7V-57616 or Root_GN7V-60234 or Root_GN7V-46107 or Root_GN7V-62767 or Root_GN7V-48299 or Root_GN7V-48470 or Root_GN7V-54418 or Root_GN7V-59092 or Root_GN7V-52771 or Root_GN7V-40651

1043. MALONYL-COA-ACP-TRANSACYL-RXN (Root_R_MALONYL-COA-ACP-TRANSACYL-RXN_p)
   Root_ACP + Root_MALONYL-COA → Root_CO-A + Root_MALONYL-ACP  (plastid)
   Genes: Root_GN7V-66194 or Root_GN7V-52895 or Root_GN7V-62419

1044. ACETATE--COA-LIGASE-RXN (Root_R_ACETATE--COA-LIGASE-RXN_p)
   Root_CO-A + Root_ATP + Root_ACET → Root_AMP + Root_ACETYL-COA + Root_PPI  (plastid)
   Genes: Root_GN7V-64443 or Root_GN7V-64134 or Root_GN7V-62579 or Root_GN7V-55356 or Root_GN7V-54760 or Root_GN7V-64601 or Root_GN7V-66135 or Root_GN7V-66698 or Root_GN7V-45324 or Root_GN7V-45906 or Root_GN7V-48352 or Root_GN7V-52612 or Root_GN7V-53208 or Root_GN7V-61052

1045. ACETYL-COA-CARBOXYLTRANSFER-RXN (Root_R_ACETYL-COA-CARBOXYLTRANSFER-RXN_p)
   Root_ACETYL-COA + Root_ATP + Root_HCO3 → Root_PROTON + Root_Pi + Root_ADP + Root_MALONYL-COA  (plastid)
   Genes: Root_GN7V-45360 or Root_GN7V-61331 or Root_GN7V-48703 or Root_GN7V-53174 or Root_GN7V-42384 or Root_GN7V-64177 or Root_GN7V-63156 or Root_GN7V-44892 or Root_GN7V-62788 or Root_GN7V-42756 or Root_GN7V-54808 or Root_GN7V-41209 or Root_GN7V-58839 or Root_GN7V-46696 or Root_GN7V-64824 or Root_GN7V-65108 or Root_GN7V-66203 or Root_GN7V-66686 or Root_GN7V-66858 or Root_GN7V-66982

1046. RXN-9632 p (Root_R_RXN-9632_p)
   Root_PROTON + Root_MALONYL-COA + Root_Palmitoyl-ACPs → Root_CARBON-DIOXIDE + Root_CO-A + Root_3-oxo-stearoyl-ACPs  (plastid)

1047. RXN-9633 p (Root_R_RXN-9633_p)
   Root_PROTON + Root_NADPH + Root_3-oxo-stearoyl-ACPs → Root_NADP + Root_R-3-hydroxystearoyl-ACPs  (plastid)

1048. MALIC-NADP-RXN (Root_R_MALIC-NADP-RXN_p)
   Root_NADP + Root_MAL → Root_NADPH + Root_CARBON-DIOXIDE + Root_PYRUVATE  (plastid)
   Genes: Root_GN7V-66052 or Root_GN7V-42245 or Root_GN7V-44256 or Root_GN7V-51054 or Root_GN7V-52713 or Root_GN7V-53121 or Root_GN7V-54579 or Root_GN7V-54855 or Root_GN7V-56733 or Root_GN7V-57208 or Root_GN7V-57420 or Root_GN7V-58296 or Root_GN7V-62030 or Root_GN7V-63610

1049. RXN0-5224 (Root_R_RXN0-5224_p)
   Root_PROTON + Root_HCO3 ⇌ Root_CARBON-DIOXIDE + Root_WATER  (plastid)

1050. Alpha-Linolenoyl-ACP-hydrolase (Root_R_Alpha-Linolenoyl-ACP-hydrolase_p)
   Root_WATER + Root_Linolenoyl-ACPs → Root_PROTON + Root_ACP + Root_LINOLENIC_ACID  (plastid)

1051. 2-aceto-2-hydroxy-butyrate synthase (Root_R_ACETOOHBUTSYN-RXN_p)
   Root_PROTON + Root_2-OXOBUTANOATE + Root_PYRUVATE → Root_CARBON-DIOXIDE + Root_2-ACETO-2-HYDROXY-BUTYRATE  (plastid)

1052. ASPARTATE-SEMIALDEHYDE-DEHYDROGENASE-RXN (Root_R_ASPARTATE-SEMIALDEHYDE-DEHYDROGENASE-RXN_p)
   Root_PROTON + Root_NADPH + Root_L-BETA-ASPARTYL-P → Root_NADP + Root_Pi + Root_L-ASPARTATE-SEMIALDEHYDE  (plastid)
   Genes: Root_GN7V-45187 or Root_GN7V-50871

1053. 4-hydroxy-tetrahydrodipicolinate synthase (Root_R_DIHYDRODIPICSYN-RXN_p)
   Root_PYRUVATE + Root_L-ASPARTATE-SEMIALDEHYDE → Root_PROTON + 2 Root_WATER + Root_2-3-DIHYDRODIPICOLINATE  (plastid)
   Genes: Root_GN7V-58264 or Root_GN7V-47804 or Root_GN7V-46484 or Root_GM-DAPA

1054. DIHYDROPICRED-RXN-(NADP) p (Root_R_DIHYDROPICRED-RXN-(NADP)_p)
   Root_PROTON + Root_NADPH + Root_2-3-DIHYDRODIPICOLINATE → Root_NADP + Root_DELTA1-PIPERIDEINE-2-6-DICARBOXYLATE  (plastid)
   Genes: Root_GN7V-41862 or Root_GN7V-56626

1055. RXN-7737 (Root_R_RXN-7737_p)
   Root_2-KETOGLUTARATE + Root_LL-DIAMINOPIMELATE ⇌ Root_PROTON + Root_WATER + Root_GLT + Root_DELTA1-PIPERIDEINE-2-6-DICARBOXYLATE  (plastid)
   Genes: Root_GN7V-42272 or Root_GN7V-43216 or Root_GN7V-50689 or Root_GN7V-55420 or Root_GN7V-58852 or Root_GN7V-63965

1056. PRPPAMIDOTRANS-RXN (Root_R_PRPPAMIDOTRANS-RXN_p)
   Root_PPI + Root_GLT + Root_5-P-BETA-D-RIBOSYL-AMINE ⇌ Root_WATER + Root_GLN + Root_PRPP  (plastid)
   Genes: Root_GN7V-43293 or Root_GN7V-44216 or Root_GN7V-44908 or Root_GN7V-46779 or Root_GN7V-62280

1057. CARBPSYN-RXN (Root_R_CARBPSYN-RXN_p)
   Root_WATER + 2 Root_ATP + Root_HCO3 + Root_GLN → 2 Root_PROTON + Root_Pi + 2 Root_ADP + Root_GLT + Root_CARBAMOYL-P  (plastid)
   Genes: Root_GN7V-62829 or Root_GN7V-62090 or Root_GN7V-64537 or Root_GN7V-65751 or Root_GN7V-65991 or Root_GN7V-43803 or Root_GN7V-46118 or Root_GN7V-48118 or Root_GN7V-49924

1058. ASPCARBTRANS-RXN (Root_R_ASPCARBTRANS-RXN_p)
   Root_L-ASPARTATE + Root_CARBAMOYL-P → Root_PROTON + Root_Pi + Root_CARBAMYUL-L-ASPARTATE  (plastid)
   Genes: Root_GN7V-41152 or Root_GN7V-41719 or Root_GN7V-48279 or Root_GN7V-49752 or Root_GN7V-57256

1059. DIHYDROOROT-RXN (Root_R_DIHYDROOROT-RXN_p)
   Root_PROTON + Root_CARBAMYUL-L-ASPARTATE → Root_WATER + Root_DI-H-OROTATE  (plastid)
   Genes: Root_GN7V-40596 or Root_GN7V-55078 or Root_GN7V-59501

1060. CYSTATHIONINE-BETA-LYASE-RXN (Root_R_CYSTATHIONINE-BETA-LYASE-RXN_p)
   Root_WATER + Root_L-CYSTATHIONINE → Root_PYRUVATE + Root_AMMONIUM + Root_HOMO-CYS  (plastid)
   Genes: Root_GN7V-49351 or Root_GN7V-43158 or Root_GN7V-41494

1061. HOMOCYSMETB12-RXN p (Root_R_HOMOCYSMETB12-RXN_p)
   Root_5-METHYL-THF + Root_HOMO-CYS → Root_THF + Root_MET  (plastid)

1062. GLYOHMETRANS-RXN p (Root_R_GLYOHMETRANS-RXN_p)
   Root_THF + Root_SER ⇌ Root_WATER + Root_GLY + Root_METHYLENE-THF  (plastid)
   Genes: Root_GN7V-64595 or Root_GN7V-65272 or Root_GN7V-66551 or Root_GN7V-41277 or Root_GN7V-43993 or Root_GN7V-46375 or Root_GN7V-47833 or Root_GN7V-48482 or Root_GN7V-51431 or Root_GN7V-52617 or Root_GN7V-52972 or Root_GN7V-54123 or Root_GN7V-56574 or Root_GN7V-59189 or Root_GN7V-60271 or Root_GN7V-61285 or Root_GN7V-63027 or Root_GN7V-63134 or Root_GN7V-63905

1063. GLYRIBONUCSYN-RXN (Root_R_GLYRIBONUCSYN-RXN_p)
   Root_ATP + Root_GLY + Root_5-P-BETA-D-RIBOSYL-AMINE → Root_PROTON + Root_Pi + Root_ADP + Root_5-PHOSPHO-RIBOSYL-GLYCINEAMIDE  (plastid)
   Genes: Root_GN7V-62561

1064. GART-RXN (Root_R_GART-RXN_p)
   Root_10-FORMYL-THF + Root_5-PHOSPHO-RIBOSYL-GLYCINEAMIDE → Root_PROTON + Root_THF + Root_5-P-RIBOSYL-N-FORMYLGLYCINEAMIDE  (plastid)
   Genes: Root_GN7V-41026 or Root_GN7V-60562

1065. FGAMSYN-RXN (Root_R_FGAMSYN-RXN_p)
   Root_WATER + Root_ATP + Root_GLN + Root_5-P-RIBOSYL-N-FORMYLGLYCINEAMIDE → Root_PROTON + Root_Pi + Root_ADP + Root_5-PHOSPHORIBOSYL-N-FORMYLGLYCINEAMIDINE + Root_GLT  (plastid)
   Genes: Root_GN7V-41482 or Root_GN7V-62478

1066. AIRS-RXN (Root_R_AIRS-RXN_p)
   Root_ATP + Root_5-PHOSPHORIBOSYL-N-FORMYLGLYCINEAMIDINE → Root_PROTON + Root_Pi + Root_ADP + Root_5-PHOSPHORIBOSYL-5-AMINOIMIDAZOLE  (plastid)
   Genes: Root_GN7V-55901 or Root_GN7V-58031

1067. CARBOXYCYCLOHEXADIENYL-DEHYDRATASE-RXN (Root_R_CARBOXYCYCLOHEXADIENYL-DEHYDRATASE-RXN_p)
   Root_PROTON + Root_CPD-659 → Root_CARBON-DIOXIDE + Root_WATER + Root_PHE  (plastid)
   Genes: Root_GN7V-58461 or Root_GN7V-49901 or Root_GN7V-55378 or Root_GN7V-54728 or Root_GN7V-52589 or Root_GN7V-55523 or Root_GN7V-55750 or Root_GN7V-60648 or Root_GN7V-65444 or Root_GN7V-43360 or Root_GN7V-45036

1068. DAHPSYN-RXN (Root_R_DAHPSYN-RXN_p)
   Root_WATER + Root_PHOSPHO-ENOL-PYRUVATE + Root_ERYTHROSE-4P → Root_Pi + Root_3-DEOXY-D-ARABINO-HEPTULOSONATE-7-P  (plastid)
   Genes: Root_GN7V-41038 or Root_GN7V-48419 or Root_GN7V-60346 or Root_GN7V-63304

1069. 3-DEHYDROQUINATE-SYNTHASE-RXN (Root_R_3-DEHYDROQUINATE-SYNTHASE-RXN_p)
   Root_3-DEOXY-D-ARABINO-HEPTULOSONATE-7-P → Root_Pi + Root_DEHYDROQUINATE  (plastid)
   Genes: Root_GN7V-40488 or Root_GN7V-40498

1070. 3-DEHYDROQUINATE-DEHYDRATASE-RXN (Root_R_3-DEHYDROQUINATE-DEHYDRATASE-RXN_p)
   Root_DEHYDROQUINATE → Root_WATER + Root_3-DEHYDRO-SHIKIMATE  (plastid)
   Genes: Root_GN7V-52609 or Root_GN7V-58930 or Root_GN7V-59393 or Root_GN7V-63374 or Root_GN7V-64219

1071. SHIKIMATE-5-DEHYDROGENASE-RXN (Root_R_SHIKIMATE-5-DEHYDROGENASE-RXN_p)
   Root_PROTON + Root_NADPH + Root_3-DEHYDRO-SHIKIMATE → Root_NADP + Root_SHIKIMATE  (plastid)
   Genes: Root_GN7V-58930 or Root_GN7V-59393 or Root_GN7V-52609 or Root_GN7V-63374 or Root_GN7V-64219

1072. RXN-5682 (Root_R_RXN-5682_p)
   Root_NADP + Root_CPD-659 → Root_NADPH + Root_CARBON-DIOXIDE + Root_TYR  (plastid)
   Genes: Root_GN7V-41946 or Root_GN7V-42156 or Root_GN7V-45388 or Root_GN7V-45390 or Root_GN7V-46738 or Root_GN7V-54515 or Root_GN7V-55832 or Root_GN7V-56715

1073. DXPREDISOM-RXN (Root_R_DXPREDISOM-RXN_p)
   Root_PROTON + Root_NADPH + Root_DEOXYXYLULOSE-5P → Root_NADP + Root_2-C-METHYL-D-ERYTHRITOL-4-PHOSPHATE  (plastid)
   Genes: Root_GN7V-44070 or Root_GN7V-52983 or Root_GN7V-42877 or Root_GN7V-56658 or Root_GN7V-62735

1074. GLUTATHIONE-REDUCT-NADPH-RXN (Root_R_GLUTATHIONE-REDUCT-NADPH-RXN_p)
   Root_PROTON + Root_NADPH + Root_OXIDIZED-GLUTATHIONE → Root_NADP + 2 Root_GLUTATHIONE  (plastid)
   Genes: Root_GN7V-65802 or Root_GN7V-67290 or Root_GN7V-43768 or Root_GN7V-49552 or Root_GN7V-51135 or Root_GN7V-58185 or Root_GN7V-60196

1075. 5′-adenylylsulfate reductase (also used for EC 1.8.99.2) (Root_R_1.8.4.9-RXN_p)
   Root_APS + 2 Root_GLUTATHIONE → 2 Root_PROTON + Root_SO3 + Root_AMP + Root_OXIDIZED-GLUTATHIONE  (plastid)

1076. DIAMINOPIMDECARB-RXN (Root_R_DIAMINOPIMDECARB-RXN_p)
   Root_PROTON + Root_MESO-DIAMINOPIMELATE → Root_CARBON-DIOXIDE + Root_LYS  (plastid)
   Genes: Root_GN7V-48527 or Root_GN7V-49007 or Root_GN7V-52951 or Root_GN7V-58859

1077. DXS-RXN (Root_R_DXS-RXN_p)
   Root_PROTON + Root_GAP + Root_PYRUVATE → Root_CARBON-DIOXIDE + Root_DEOXYXYLULOSE-5P  (plastid)
   Genes: Root_GN7V-41974 or Root_GN7V-44070 or Root_GN7V-48057 or Root_GN7V-48821 or Root_GN7V-49960 or Root_GN7V-52983 or Root_GN7V-53395 or Root_GN7V-55079 or Root_GN7V-55866 or Root_GN7V-57751 or Root_GN7V-60312 or Root_GN7V-62289 or Root_GN7V-63125

1078. FERREDOXIN--NITRITE-REDUCTASE-RXN (Root_R_FERREDOXIN--NITRITE-REDUCTASE-RXN_p)
   6 Root_Reduced-ferredoxins + 8 Root_PROTON + Root_NITRITE → 6 Root_Oxidized-ferredoxins + 2 Root_WATER + Root_AMMONIUM  (plastid)
   Genes: Root_GN7V-51996 or Root_GN7V-53961

1079. HISTIDPHOS-RXN (Root_R_HISTIDPHOS-RXN_p)
   Root_WATER + Root_L-HISTIDINOL-P → Root_Pi + Root_HISTIDINOL  (plastid)
   Genes: Root_GN7V-62723 or Root_GN7V-41122

1080. RXN-8001 (Root_R_RXN-8001_p)
   2 Root_NAD + Root_WATER + Root_HISTIDINOL → 3 Root_PROTON + 2 Root_NADH + Root_HIS  (plastid)
   Genes: Root_GN7V-64973 or Root_GN7V-42392 or Root_GN7V-55818 or Root_GN7V-61942

1081. HOMOSERDEHYDROG-RXN (Root_R_HOMOSERDEHYDROG-RXN-NAD_p)
   Root_PROTON + Root_NADH + Root_L-ASPARTATE-SEMIALDEHYDE → Root_NAD + Root_HOMO-SER  (plastid)
   Genes: Root_GN7V-44119 or Root_GN7V-48979 or Root_GN7V-44712 or Root_GN7V-49052 or Root_GN7V-64126

1082. HOMOSERKIN-RXN (Root_R_HOMOSERKIN-RXN_p)
   Root_ATP + Root_HOMO-SER → Root_PROTON + Root_ADP + Root_O-PHOSPHO-L-HOMOSERINE  (plastid)
   Genes: Root_GN7V-66533 or Root_GN7V-62296

1083. CYSPH-RXN (Root_R_CYSPH-RXN_p)
   Root_CYS + Root_O-PHOSPHO-L-HOMOSERINE → Root_Pi + Root_L-CYSTATHIONINE  (plastid)
   Genes: Root_GN7V-45768 or Root_GN7V-53853 or Root_GN7V-61827

1084. THRESYN-RXN (Root_R_THRESYN-RXN_p)
   Root_WATER + Root_O-PHOSPHO-L-HOMOSERINE → Root_Pi + Root_THR  (plastid)
   Genes: Root_GN7V-43320 or Root_GN7V-56345 or Root_GN7V-61626

1085. GLYOXYLATE-REDUCTASE-NADP+-RXN (Root_R_GLYOXYLATE-REDUCTASE-NADP+-RXN_p)
   Root_PROTON + Root_NADPH + Root_GLYOX → Root_NADP + Root_GLYCOLLATE  (plastid)
   Genes: Root_GN7V-64068 or Root_GN7V-56462 or Root_GN7V-64381 or Root_GN7V-60593 or Root_GN7V-42099 or Root_GN7V-41339 or Root_GN7V-60785 or Root_GN7V-45870

1086. IGPSYN-RXN (Root_R_IGPSYN-RXN_p)
   Root_PROTON + Root_CARBOXYPHENYLAMINO-DEOXYRIBULOSE-P → Root_CARBON-DIOXIDE + Root_WATER + Root_INDOLE-3-GLYCEROL-P  (plastid)
   Genes: Root_GN7V-47453 or Root_GN7V-63150

1087. RXN0-2381 (Root_R_RXN0-2381_p)
   Root_INDOLE-3-GLYCEROL-P → Root_GAP + Root_INDOLE  (plastid)
   Genes: Root_GN7V-56753 or Root_GN7V-56577 or Root_GN7V-63395 or Root_GN7V-49636 or Root_GN7V-59000 or Root_GN7V-50066 or Root_GN7V-43081 or Root_GN7V-53307

1088. 1TRANSKETO-RXN (Root_R_1TRANSKETO-RXN_p)
   Root_GAP + Root_D-SEDOHEPTULOSE-7-P ⇌ Root_XYLULOSE-5-PHOSPHATE + Root_RIBOSE-5P  (plastid)
   Genes: Root_GN7V-52131 or Root_GN7V-41794 or Root_GN7V-57735 or Root_GN7V-49313 or Root_GN7V-54496

1089. PRPPSYN-RXN (Root_R_PRPPSYN-RXN_p)
   Root_RIBOSE-5P + Root_ATP → Root_PROTON + Root_AMP + Root_PRPP  (plastid)
   Genes: Root_GN7V-40519 or Root_GN7V-40545 or Root_GN7V-41199 or Root_GN7V-42011 or Root_GN7V-49448 or Root_GN7V-52088 or Root_GN7V-56598 or Root_GN7V-61153

1090. Ascorbic acid peroxidase (Root_R_L-ASCORBATE-PEROXIDASE-RXN_p)
   Root_PROTON + Root_ASCORBATE + Root_HYDROGEN-PEROXIDE → Root_L-DEHYDRO-ASCORBATE + 2 Root_WATER  (plastid)
   Genes: Root_GN7V-59729 or Root_GN7V-41364

1091. 1.8.5.1-RXN (Root_R_1.8.5.1-RXN_p)
   2 Root_GLUTATHIONE + Root_L-DEHYDRO-ASCORBATE → Root_PROTON + Root_OXIDIZED-GLUTATHIONE + Root_ASCORBATE  (plastid)
   Genes: Root_GN7V-48942 or Root_GN7V-52337 or Root_GN7V-63623 or Root_GN7V-64803 or Root_GN7V-65178 or Root_GN7V-65483 or Root_GN7V-65850 or Root_GN7V-65899 or Root_GN7V-66048 or Root_GN7V-66098 or Root_GN7V-66117 or Root_GN7V-66372 or Root_GN7V-66404 or Root_GN7V-66953 or Root_GN7V-67173 or Root_GN7V-63573

1092. L-ascorbate peroxidase (Root_R_RXN-3521_p)
   2 Root_PROTON + 2 Root_ASCORBATE + Root_HYDROGEN-PEROXIDE → 2 Root_WATER + 2 Root_CPD-318  (plastid)
   Genes: Root_GN7V-64993 or Root_GN7V-66229 or Root_GN7V-66646 or Root_GN7V-66899 or Root_GN7V-67004 or Root_GN7V-41364 or Root_GN7V-41889 or Root_GN7V-44035 or Root_GN7V-46867 or Root_GN7V-51371 or Root_GN7V-51428 or Root_GN7V-51969 or Root_GN7V-53242 or Root_GN7V-56637 or Root_GN7V-57833 or Root_GN7V-59729 or Root_GN7V-61834 or Root_GN7V-63811

1093. monodehydroascorbate reductase (NADPH) (Root_R_RXN-3522_p)
   Root_NADPH + 2 Root_CPD-318 → Root_PROTON + Root_NADP + 2 Root_ASCORBATE  (plastid)
   Genes: Root_GN7V-44811 or Root_GN7V-50498

1094. Linolenoyl-ACP-desaturase p (Root_R_Linolenoyl-ACP-desaturase_p)
   2 Root_Reduced-ferredoxins + 2 Root_PROTON + Root_OXYGEN-MOLECULE + Root_Linoleoyl-ACPs → 2 Root_Oxidized-ferredoxins + 2 Root_WATER + Root_Linolenoyl-ACPs  (plastid)

1095. Linoleoyl-ACP-hydrolase (Root_R_Linoleoyl-ACP-hydrolase_p)
   Root_WATER + Root_Linoleoyl-ACPs → Root_PROTON + Root_ACP + Root_LINOLEIC_ACID  (plastid)

1096. Linoleoyl-ACP-desaturase p (Root_R_Linoleoyl-ACP-desaturase_p)
   2 Root_Reduced-ferredoxins + 2 Root_PROTON + Root_Oleoyl-ACPs + Root_OXYGEN-MOLECULE → 2 Root_Oxidized-ferredoxins + 2 Root_WATER + Root_Linoleoyl-ACPs  (plastid)

1097. RXN-9548 p (Root_R_RXN-9548_p)
   Root_WATER + Root_Stearoyl-ACPs → Root_PROTON + Root_ACP + Root_STEARIC_ACID  (plastid)

1098. MALATE-DEH-RXN (Root_R_MALATE-DEH-RXN_p)
   Root_NAD + Root_MAL ⇌ Root_PROTON + Root_NADH + Root_OXALACETIC_ACID  (plastid)
   Genes: Root_GN7V-64411 or Root_GN7V-63744 or Root_GN7V-62670 or Root_GN7V-61234 or Root_GN7V-60222 or Root_GN7V-58493 or Root_GN7V-55246 or Root_GN7V-52413 or Root_GN7V-51674 or Root_GN7V-43584 or Root_GN7V-43515 or Root_GN7V-41749 or Root_GN7V-41749 or Root_GN7V-43515 or Root_GN7V-43584 or Root_GN7V-51674 or Root_GN7V-52413 or Root_GN7V-55246 or Root_GN7V-58493 or Root_GN7V-60222 or Root_GN7V-61234 or Root_GN7V-62670 or Root_GN7V-63744 or Root_GN7V-64411

1099. PYRROLINECARBREDUCT-RXN (Root_R_PYRROLINECARBREDUCT-RXN-NAD_p)
   2 Root_PROTON + Root_NADH + Root_L-DELTA1-PYRROLINE_5-CARBOXYLATE → Root_NAD + Root_PRO  (plastid)
   Genes: Root_GN7V-47126 or Root_GN7V-56268

1100. 1.2.1.2-RXN (Root_R_1.2.1.2-RXN_p)
   Root_FORMATE + Root_NAD → Root_NADH + Root_CARBON-DIOXIDE  (plastid)
   Genes: Root_GN7V-41395 or Root_GN7V-41522 or Root_GN7V-58060

1101. RXN-9635 p (Root_R_RXN-9635_p)
   Root_PROTON + Root_NADH + Root_Octadec-2-enoyl-ACPs → Root_NAD + Root_Stearoyl-ACPs  (plastid)
   Genes: Root_GN7V-46389 or Root_GN7V-45053 or Root_GN7V-40755 or Root_GN7V-51787

1102. RXN-7903 p (Root_R_RXN-7903_p)
   2 Root_Reduced-ferredoxins + 2 Root_PROTON + Root_OXYGEN-MOLECULE + Root_Stearoyl-ACPs → 2 Root_Oxidized-ferredoxins + 2 Root_WATER + Root_Oleoyl-ACPs  (plastid)

1103. RXN-9549 (Root_R_RXN-9549_p)
   Root_WATER + Root_Palmitoyl-ACPs → Root_PROTON + Root_ACP + Root_PALMITATE  (plastid)
   Genes: Root_GN7V-66555

1104. OROTPDECARB-RXN (Root_R_OROTPDECARB-RXN_p)
   Root_PROTON + Root_OROTIDINE-5-PHOSPHATE → Root_CARBON-DIOXIDE + Root_UMP  (plastid)
   Genes: Root_GN7V-65730 or Root_GN7V-47880 or Root_GN7V-50831 or Root_GN7V-51377 or Root_GN7V-57705 or Root_GN7V-59686

1105. UMPKI-RXN (Root_R_UMPKI-RXN_p)
   Root_ATP + Root_UMP → Root_ADP + Root_UDP  (plastid)
   Genes: Root_GN7V-54701 or Root_GN7V-57850

1106. UDPKIN-RXN (Root_R_UDPKIN-RXN_p)
   Root_ATP + Root_UDP → Root_ADP + Root_UTP  (plastid)
   Genes: Root_GN7V-52215 or Root_GN7V-45814 or Root_GN7V-63860 or Root_GN7V-56959

1107. PYRROLINECARBREDUCT-RXN (Root_R_PYRROLINECARBREDUCT-RXN-NADP_p)
   2 Root_PROTON + Root_NADPH + Root_L-DELTA1-PYRROLINE_5-CARBOXYLATE → Root_NADP + Root_PRO  (plastid)
   Genes: Root_GN7V-47126 or Root_GN7V-56268

1108. magnesium-protoporphyrin-IX 13-monomethyl ester,NADPH:oxygen monooxygenase (Root_R_RXN-5282_p)
   Root_PROTON + Root_NADPH + Root_OXYGEN-MOLECULE + Root_Mg-PROTOPORPHYRIN-MONOMETHYL-ESTER → Root_NADP + Root_WATER + Root_13-HYDROXY-MAGNESIUM-PROTOPORP  (plastid)
   Genes: Root_GN7V-65070 or Root_GN7V-67011 or Root_GN7V-47932 or Root_GN7V-64080

1109. 131-hydroxy-magnesium-protoporphyrin IX 13-monomethyl ester 13-dehydrogenase (Root_R_RXN-5283_p)
   Root_PROTON + Root_NADPH + Root_OXYGEN-MOLECULE + Root_13-HYDROXY-MAGNESIUM-PROTOPORP → Root_NADP + 2 Root_WATER + Root_131-OXO-MAGNESIUM-PROTOPORPHYRIN-IX-13-M  (plastid)
   Genes: Root_GN7V-65070 or Root_GN7V-67011 or Root_GN7V-47932 or Root_GN7V-64080

1110. 131-oxo-magnesium-protoporphyrin IX 13-monomethyl ester dehydrogenase (Root_R_RXN-5284_p)
   Root_NADPH + Root_OXYGEN-MOLECULE + Root_131-OXO-MAGNESIUM-PROTOPORPHYRIN-IX-13-M → Root_NADP + 2 Root_WATER + Root_DIVINYL-PROTOCHLOROPHYLLIDE-A  (plastid)
   Genes: Root_GN7V-65070 or Root_GN7V-67011 or Root_GN7V-47932 or Root_GN7V-64080

1111. RXN1F-72 (Root_R_RXN1F-72_p)
   Root_PROTON + Root_NADPH + Root_DIVINYL-PROTOCHLOROPHYLLIDE-A → Root_NADP + Root_MONO-VINYL-PROTOCHLOROPHYLLIDE-A  (plastid)

1112. RXN1F-10 (Root_R_RXN1F-10_p)
   Root_PROTON + Root_NADPH + Root_MONO-VINYL-PROTOCHLOROPHYLLIDE-A → Root_NADP + Root_CHLOROPHYLLIDE-A  (plastid)
   Genes: Root_GN7V-61955 or Root_GN7V-63065 or Root_GN7V-46454

1113. RXN1F-66 (Root_R_RXN1F-66_p)
   Root_PROTON + Root_PHYTYL-PYROPHOSPHATE + Root_CHLOROPHYLLIDE-A ⇌ Root_PPI + Root_CHLOROPHYLL-A  (plastid)
   Genes: Root_GN7V-57877 or Root_GN7V-45463 or Root_GN7V-44557 or Root_GN7V-48103

1114. OROPRIBTRANS-RXN (Root_R_OROPRIBTRANS-RXN_p)
   Root_PPI + Root_OROTIDINE-5-PHOSPHATE ⇌ Root_PRPP + Root_OROTATE  (plastid)
   Genes: Root_GN7V-65730 or Root_GN7V-47880 or Root_GN7V-50831 or Root_GN7V-51377 or Root_GN7V-57705 or Root_GN7V-59686

1115. RXN0-5114 (Root_R_RXN0-5114_p)
   Root_WATER + Root_3-P-SERINE → Root_Pi + Root_SER  (plastid)
   Genes: Root_GN7V-61152 or Root_GN7V-64505

1116. RXN0-2382 (Root_R_RXN0-2382_p)
   Root_SER + Root_INDOLE → Root_WATER + Root_TRP  (plastid)
   Genes: Root_GN7V-56753 or Root_GN7V-56577 or Root_GN7V-63395 or Root_GN7V-49636 or Root_GN7V-59000 or Root_GN7V-53307 or Root_GN7V-43081 or Root_GN7V-50066

1117. RXN1F-20 (Root_R_RXN1F-20_p)
   Root_WATER + Root_ATP + Root_Mg+2 + Root_PROTOPORPHYRIN_IX → 3 Root_PROTON + Root_Pi + Root_ADP + Root_Mg-PROTOPORPHYRIN  (plastid)
   Genes: Root_GN7V-42998 or Root_GN7V-47184 or Root_GN7V-47678 or Root_GN7V-50214 or Root_GN7V-51355 or Root_GN7V-53438 or Root_GN7V-56962 or Root_GN7V-58834 or Root_GN7V-59948 or Root_GN7V-63381 or Root_GN7V-64120

1118. RXN-Mg-PROTOPORPHYRIN-METHYLESTER-SYN (Root_R_RXN-Mg-PROTOPORPHYRIN-METHYLESTER-SYN_p)
   Root_Mg-PROTOPORPHYRIN + Root_S-ADENOSYLMETHIONINE → Root_Mg-PROTOPORPHYRIN-MONOMETHYL-ESTER + Root_ADENOSYL-HOMO-CYS  (plastid)
   Genes: Root_GN7V-66228 or Root_GN7V-61878 or Root_GN7V-63594

1119. 3-oxo-octanoyl-[acyl-carrier protein] synthase (Root_R_RXN-9523_p)
   Root_PROTON + Root_MALONYL-ACP + Root_Hexanoyl-ACPs → Root_CARBON-DIOXIDE + Root_ACP + Root_3-Oxo-octanoyl-ACPs  (plastid)
   Genes: Root_GN7V-56671 or Root_GN7V-63542 or Root_GN7V-67204

1120. 3-oxo-octanoyl-[acyl-carrier protein] reductase (Root_R_RXN-9524_p)
   Root_PROTON + Root_NADPH + Root_3-Oxo-octanoyl-ACPs → Root_NADP + Root_3-Hydroxy-octanoyl-ACPs  (plastid)

1121. 3-hydroxyoctanoyl-[acyl-carrier-protein] dehydratase (Root_R_4.2.1.59-RXN_p)
   Root_3-Hydroxy-octanoyl-ACPs → Root_WATER + Root_2-Octenoyl-ACPs  (plastid)

1122. trans oct-2-enoyl-[acp] reductase (Root_R_RXN-9659_p)
   Root_PROTON + Root_NADH + Root_2-Octenoyl-ACPs → Root_NAD + Root_Octanoyl-ACPs  (plastid)
   Genes: Root_GN7V-46389 or Root_GN7V-45053 or Root_GN7V-40755 or Root_GN7V-51787

1123. 3-oxo-decanoyl-[acyl-carrier protein] synthase (Root_R_RXN-9527_p)
   Root_PROTON + Root_MALONYL-ACP + Root_Octanoyl-ACPs → Root_CARBON-DIOXIDE + Root_ACP + Root_3-oxo-decanoyl-ACPs  (plastid)
   Genes: Root_GN7V-56671 or Root_GN7V-63542 or Root_GN7V-67204

1124. 3-oxo-decanoyl-[acyl-carrier protein] reductase (Root_R_RXN-9528_p)
   Root_PROTON + Root_NADPH + Root_3-oxo-decanoyl-ACPs → Root_NADP + Root_Beta-hydroxydecanoyl-ACPs  (plastid)

1125. 3-hydroxydecanoyl-[acyl-carrier-protein] dehydratase (Root_R_RXN-9655_p)
   Root_Beta-hydroxydecanoyl-ACPs → Root_WATER + Root_Trans-D2-decenoyl-ACPs  (plastid)

1126. trans-Δ2-decenoyl-[acp]-reductase (Root_R_RXN-9660_p)
   Root_PROTON + Root_NADH + Root_Trans-D2-decenoyl-ACPs → Root_NAD + Root_Decanoyl-ACPs  (plastid)
   Genes: Root_GN7V-46389 or Root_GN7V-45053 or Root_GN7V-40755 or Root_GN7V-51787

1127. 3-oxo-dodecanoyl-[acyl-carrier protein] synthase (Root_R_RXN-9531_p)
   Root_PROTON + Root_MALONYL-ACP + Root_Decanoyl-ACPs → Root_CARBON-DIOXIDE + Root_ACP + Root_3-oxo-dodecanoyl-ACPs  (plastid)
   Genes: Root_GN7V-56671 or Root_GN7V-63542 or Root_GN7V-67204

1128. 3-oxo-dodecanoyl-[acyl-carrier protein] reductase (Root_R_RXN-9532_p)
   Root_PROTON + Root_NADPH + Root_3-oxo-dodecanoyl-ACPs → Root_NADP + Root_R-3-hydroxydodecanoyl-ACPs  (plastid)

1129. 3-hydroxydodecanoyl-[acyl-carrier protein] dehydratase (Root_R_RXN-9533_p)
   Root_R-3-hydroxydodecanoyl-ACPs → Root_WATER + Root_Dodec-2-enoyl-ACPs  (plastid)

1130. trans dodec-2-enoyl-[acp] reductase (Root_R_RXN-9661_p)
   Root_PROTON + Root_NADH + Root_Dodec-2-enoyl-ACPs → Root_NAD + Root_Dodecanoyl-ACPs  (plastid)
   Genes: Root_GN7V-46389 or Root_GN7V-45053 or Root_GN7V-40755 or Root_GN7V-51787

1131. β-ketoacyl-acyl-carrier-protein synthase I (Root_R_RXN-9535_p)
   Root_PROTON + Root_MALONYL-ACP + Root_Dodecanoyl-ACPs → Root_CARBON-DIOXIDE + Root_ACP + Root_3-oxo-myristoyl-ACPs  (plastid)
   Genes: Root_GN7V-56671 or Root_GN7V-63542 or Root_GN7V-67204

1132. 3-oxo-meristoyl-[acyl-carrier protein] reductase (Root_R_RXN-9536_p)
   Root_PROTON + Root_NADPH + Root_3-oxo-myristoyl-ACPs → Root_NADP + Root_R-3-hydroxymyristoyl-ACPs  (plastid)

1133. 3-hydroxymyristoyl-[acyl-carrier protein] dehydratase (Root_R_RXN-9537_p)
   Root_R-3-hydroxymyristoyl-ACPs → Root_WATER + Root_Tetradec-2-enoyl-ACPs  (plastid)

1134. trans tetradec-2-enoyl-[acp] reductase (Root_R_RXN-9662_p)
   Root_PROTON + Root_NADH + Root_Tetradec-2-enoyl-ACPs → Root_NAD + Root_Myristoyl-ACPs  (plastid)
   Genes: Root_GN7V-46389 or Root_GN7V-45053 or Root_GN7V-40755 or Root_GN7V-51787

1135. 3-oxo-palmitoyl-[acyl-carrier protein] synthase (Root_R_RXN-9539_p)
   Root_PROTON + Root_MALONYL-ACP + Root_Myristoyl-ACPs → Root_CARBON-DIOXIDE + Root_ACP + Root_3-oxo-palmitoyl-ACPs  (plastid)
   Genes: Root_GN7V-56671 or Root_GN7V-63542 or Root_GN7V-67204

1136. 3-oxo-palmitoyl-[acyl-carrier protein] reductase (Root_R_RXN-9540_p)
   Root_PROTON + Root_NADPH + Root_3-oxo-palmitoyl-ACPs → Root_NADP + Root_R-3-Hydroxypalmitoyl-ACPs  (plastid)

1137. 3-hydroxypalmitoyl-[acyl-carrier-protein] dehydratase (Root_R_4.2.1.61-RXN_p)
   Root_R-3-Hydroxypalmitoyl-ACPs → Root_WATER + Root_2-Hexadecenoyl-ACPs  (plastid)

1138. trans hexadecenoyl-[acp] reductase (Root_R_RXN-9663_p)
   Root_PROTON + Root_NADH + Root_2-Hexadecenoyl-ACPs → Root_NAD + Root_Palmitoyl-ACPs  (plastid)
   Genes: Root_GN7V-46389 or Root_GN7V-45053 or Root_GN7V-40755 or Root_GN7V-51787

1139. trans hex-2-enoyl-[acp]-reductase (Root_R_RXN-9658_p)
   Root_PROTON + Root_NADH + Root_Hex-2-enoyl-ACPs → Root_NAD + Root_Hexanoyl-ACPs  (plastid)
   Genes: Root_GN7V-46389 or Root_GN7V-45053 or Root_GN7V-40755 or Root_GN7V-51787

1140. RXN0-1461 (Root_R_RXN0-1461_p)
   2 Root_PROTON + Root_OXYGEN-MOLECULE + Root_COPROPORPHYRINOGEN_III → 2 Root_CARBON-DIOXIDE + 2 Root_WATER + Root_PROTOPORPHYRINOGEN  (plastid)
   Genes: Root_GN7V-53535

1141. PROTOPORGENOXI-RXN (Root_R_PROTOPORGENOXI-RXN_p)
   3 Root_OXYGEN-MOLECULE + Root_PROTOPORPHYRINOGEN → 3 Root_HYDROGEN-PEROXIDE + Root_PROTOPORPHYRIN_IX  (plastid)
   Genes: Root_GN7V-66107 or Root_GN7V-43672 or Root_GN7V-55416 or Root_GN7V-57197

1142. SULFATE-ADENYLYLTRANS-RXN (Root_R_SULFATE-ADENYLYLTRANS-RXN_p)
   Root_PROTON + Root_ATP + Root_SULFATE → Root_APS + Root_PPI  (plastid)
   Genes: Root_GN7V-45513 or Root_GN7V-49196 or Root_GN7V-48687 or Root_GN7V-45934

1143. SULFITE-REDUCTASE-FERREDOXIN-RXN (Root_R_SULFITE-REDUCTASE-FERREDOXIN-RXN_p)
   6 Root_Reduced-ferredoxins + 8 Root_PROTON + Root_SO3 → 6 Root_Oxidized-ferredoxins + 3 Root_WATER + Root_HS  (plastid)
   Genes: Root_GN7V-41969 or Root_GN7V-46385

1144. ACSERLY-RXN (Root_R_ACSERLY-RXN_p)
   Root_ACETYLSERINE + Root_HS → Root_PROTON + Root_ACET + Root_CYS  (plastid)
   Genes: Root_GN7V-50667 or Root_GN7V-42479 or Root_GN7V-51730 or Root_GN7V-63511 or Root_GN7V-57535 or Root_GN7V-44668 or Root_GN7V-56155 or Root_GN7V-49692 or Root_GN7V-42488 or Root_GN7V-63010 or Root_GN7V-52588 or Root_GN7V-63498 or Root_GN7V-47216 or Root_GN7V-42587 or Root_GN7V-47574 or Root_GN7V-54571 or Root_GN7V-56201 or Root_GN7V-48837 or Root_GN7V-58988

1145. UROGENDECARBOX-RXN (Root_R_UROGENDECARBOX-RXN_p)
   4 Root_PROTON + Root_UROPORPHYRINOGEN-III → 4 Root_CARBON-DIOXIDE + Root_COPROPORPHYRINOGEN_III  (plastid)
   Genes: Root_GN7V-57544 or Root_GN7V-43289 or Root_GN7V-54253 or Root_GN7V-54443

1146. SERINE-O-ACETTRAN-RXN (Root_R_SERINE-O-ACETTRAN-RXN_p)
   Root_ACETYL-COA + Root_SER → Root_CO-A + Root_ACETYLSERINE  (plastid)
   Genes: Root_GN7V-44308 or Root_GN7V-44907 or Root_GN7V-51161 or Root_GN7V-52357 or Root_GN7V-53129 or Root_GN7V-54891 or Root_GN7V-55149 or Root_GN7V-57443 or Root_GN7V-62125 or Root_GN7V-63283 or Root_GN7V-63617 or Root_GN7V-63880

1147. RIB5PISOM-RXN (Root_R_RIB5PISOM-RXN_p)
   Root_RIBOSE-5P ⇌ Root_RIBULOSE-5P  (plastid)
   Genes: Root_GN7V-65029 or Root_GN7V-65221 or Root_GN7V-65586 or Root_GN7V-44832 or Root_GN7V-49691 or Root_GN7V-49897 or Root_GN7V-51962 or Root_GN7V-57111

1148. PHOSPHORIBULOKINASE-RXN (Root_R_PHOSPHORIBULOKINASE-RXN_p)
   Root_ATP + Root_RIBULOSE-5P → Root_PROTON + Root_ADP + Root_D-RIBULOSE-15-P2  (plastid)
   Genes: Root_GN7V-45042 or Root_GN7V-46588

1149. RIBULP3EPIM-RXN (Root_R_RIBULP3EPIM-RXN_p)
   Root_RIBULOSE-5P ⇌ Root_XYLULOSE-5-PHOSPHATE  (plastid)
   Genes: Root_GN7V-41309 or Root_GN7V-41776 or Root_GN7V-44965 or Root_GN7V-61836

1150. D-Fructose 6-phosphate:D-glyceraldehyde-3-phosphate glycolaldehyde transferase (Root_R_2TRANSKETO-RXN_p)
   Root_XYLULOSE-5-PHOSPHATE + Root_ERYTHROSE-4P ⇌ Root_GAP + Root_FRUCTOSE-6P  (plastid)

1151. 6PFRUCTPHOS-RXN (Root_R_6PFRUCTPHOS-RXN_p)
   Root_ATP + Root_FRUCTOSE-6P → Root_PROTON + Root_ADP + Root_FRUCTOSE-16-DIPHOSPHATE  (plastid)
   Genes: Root_GN7V-65207 or Root_GN7V-65792 or Root_GN7V-66059 or Root_GN7V-66538 or Root_GN7V-66593 or Root_GN7V-66703 or Root_GN7V-42242 or Root_GN7V-44356 or Root_GN7V-45920 or Root_GN7V-46025 or Root_GN7V-46497 or Root_GN7V-46717 or Root_GN7V-47824 or Root_GN7V-48632 or Root_GN7V-50393 or Root_GN7V-52061 or Root_GN7V-52451 or Root_GN7V-52576 or Root_GN7V-52637 or Root_GN7V-55844 or Root_GN7V-56956 or Root_GN7V-58595 or Root_GN7V-62507

1152. F16ALDOLASE-RXN (Root_R_F16ALDOLASE-RXN_p)
   Root_FRUCTOSE-16-DIPHOSPHATE ⇌ Root_GAP + Root_DIHYDROXY-ACETONE-PHOSPHATE  (plastid)
   Genes: Root_GN7V-64230 or Root_GN7V-58287 or Root_GN7V-51992 or Root_GN7V-61737 or Root_GN7V-51502 or Root_GN7V-56214 or Root_GN7V-58257 or Root_GN7V-50120 or Root_GN7V-55582 or Root_GN7V-48939 or Root_GN7V-48629 or Root_GN7V-52776 or Root_GN7V-44396 or Root_GN7V-52823 or Root_GN7V-40724